Peptidoglycan biosynthesis in Fibrobacter succinogenes (strain ATCC 19169 / S85)
Subsystem of Path2Models BMID000000141210, a genome-scale metabolic model of Fibrobacter succinogenes (strain ATCC 19169 / S85). It holds 14 reactions and 11 genes.
The model assigns no subsystems; reactions are grouped by the KEGG pathway of their KEGG reaction, so a group may be only a fragment of its pathway. Arrows are two-way because the pipeline did not curate directions.

1. UDP-N-acetylmuramoyl-L-alanyl-D-glutamyl-meso-2,6-diaminoheptanedioate:D-alanyl-D-alanine ligase(ADP-forming) (MNXR5251_i), EC 6.3.2.10, 6.3.2.15
   H(+) + UDP-N-acetylmuramoyl-L-alanyl-D-glutamyl-6-carboxy-L-lysyl-D-alanyl-D-alanine + ADP + phosphate <=> UDP-N-acetylmuramoyl-L-alanyl-D-gamma-glutamyl-meso-2,6-diaminoheptanedioate(4-) + ATP + D-alanyl-D-alanine  (intracellular)
   Genes: Fisuc_0568

2. D-alanine:D-alanine ligase (ADP-forming) (MNXR614_i), EC 6.3.2.4
   H(+) + D-alanyl-D-alanine + ADP + phosphate <=> 2 D-alanine zwitterion + ATP  (intracellular)
   Genes: Fisuc_0053

3. UDP-N-acetylmuramoyl-L-alanyl-D-glutamyl-L-lysine:alanyl-D-alanine ligase (ADP-forming) (MNXR56012_i), EC 6.3.2.10
   H(+) + ADP + UDP-N-acetyl-alpha-D-muramoyl-L-alanyl-gamma-D-glutamyl-L-lysyl-D-alanyl-D-alanine + phosphate <=> ATP + D-alanyl-D-alanine + UDP-N-acetylmuramoyl-L-alanyl-D-gamma-glutamyl-L-lysine(3-)  (intracellular)
   Genes: Fisuc_0568

4. UDP-N-acetylmuramoyl-L-alanyl-D-glutamate:(L)-meso-2,6-diaminoheptanedioate gamma-ligase (ADP-forming) (MNXR5186_i), EC 6.3.2.13
   H(+) + UDP-N-acetylmuramoyl-L-alanyl-D-gamma-glutamyl-meso-2,6-diaminoheptanedioate(4-) + ADP + phosphate <=> ATP + meso-2,6-diaminopimelic acid dizwitterion + UDP-N-acetylmuramoyl-L-alanyl-D-glutamate(4-)  (intracellular)
   Genes: Fisuc_0569

5. UDP-N-acetylmuramoyl-L-alanine:D-glutamate ligase(ADP-forming) (MNXR5205_i), EC 6.3.2.9
   H(+) + ADP + phosphate + UDP-N-acetylmuramoyl-L-alanyl-D-glutamate(4-) <=> UDP-N-acetylmuramoyl-L-alaninate(3-) + ATP + D-glutamate  (intracellular)
   Genes: Fisuc_2366

6. UDP-N-acetylmuramate:L-alanine ligase (ADP-forming) (MNXR55986_i), EC 6.3.2.8
   H(+) + UDP-N-acetylmuramoyl-L-alaninate(3-) + ADP + phosphate <=> ATP + L-alanine zwitterion + UDP-N-acetyl-alpha-D-muramate  (intracellular)
   Genes: Fisuc_0565 or Fisuc_3116

7. UDP-N-acetylmuramate:NADP+ oxidoreductase (MNXR56251_i), EC 1.1.1.158
   H(+) + NADH(2-) + UDP-N-acetyl-3-O-(1-carboxylatovinyl)-alpha-D-glucosamine <=> UDP-N-acetyl-alpha-D-muramate + NAD(+)  (intracellular)
   Genes: Fisuc_0293

8. UDP-N-acetylmuramate:NADP+ oxidoreductase (MNXR55988_i), EC 1.1.1.158
   H(+) + UDP-N-acetyl-3-O-(1-carboxylatovinyl)-alpha-D-glucosamine + NADPH <=> NADP(+) + UDP-N-acetyl-alpha-D-muramate  (intracellular)
   Genes: Fisuc_0293

9. undecaprenyl-diphosphate phosphohydrolase (MNXR56541_i), EC 3.6.1.27
   H2O + Undecaprenyl diphosphate <=> H(+) + ditrans,octacis-undecaprenyl phosphate + phosphate  (intracellular)
   Genes: Fisuc_0260

10. UDPMurAc(oyl-L-Ala-D-gamma-Glu-L-Lys-D-Ala-D-Ala):undecaprenyl-phosphate phospho-N-acetylmuramoyl-pentapeptide-transferase (MNXR59903_i), EC 2.7.8.13
   undecaprenyldiphosphonato-N-acetylmuramoyl-L-alanyl-D-gamma-glutamyl-L-lysyl-D-alanyl-D-alanine + UMP(2-) <=> UDP-N-acetyl-alpha-D-muramoyl-L-alanyl-gamma-D-glutamyl-L-lysyl-D-alanyl-D-alanine + ditrans,octacis-undecaprenyl phosphate  (intracellular)
   Genes: Fisuc_0234

11. UDP-N-acetylmuramoyl-L-alanyl-gamma-D-glutamyl-meso-2,6-diaminopimeloyl-D-alanyl-D-alanine:undecaprenyl-phosphate phospho-N-acetylmuramoyl-pentapeptide-transferase (MNXR36199_i), EC 2.7.8.13
   UDP-N-acetylmuramoyl-L-alanyl-D-glutamyl-6-carboxy-L-lysyl-D-alanyl-D-alanine + ditrans,octacis-undecaprenyl phosphate <=> N-acetylmuramoyl-L-alanyl-D-glutamyl-meso-2,6-diaminopimelyl-D-alanyl-D-alanine-diphosphoundecaprenol + UMP(2-)  (intracellular)
   Genes: Fisuc_0234

12. UDP-N-acetyl-D-glucosamine:undecaprenyl-diphospho-N-acetylmuramoyl-L-alanyl-gamma-D-glutamyl-meso-2,6-diaminopimeloyl-D-alanyl-D-alanine 4-beta-N-acetylglucosaminlytransferase (MNXR55985_i), EC 2.4.1.227
   H(+) + N-acetylmuramoyl-L-alanyl-D-glutamyl-meso-2,6-diaminopimelyl-D-alanyl-D-alanine-diphosphoundecaprenyl-N-acetylglucosamine + UDP <=> N-acetylmuramoyl-L-alanyl-D-glutamyl-meso-2,6-diaminopimelyl-D-alanyl-D-alanine-diphosphoundecaprenol + UDP-N-acetyl-alpha-D-glucosamine(2-)  (intracellular)
   Genes: Fisuc_0566

13. Phosphoenolpyruvate:UDP-N-acetyl-D-glucosamine 1-carboxyvinyl-transferase (MNXR55980_i), EC 2.5.1.7
   UDP-N-acetyl-alpha-D-glucosamine(2-) + phosphoenolpyruvate <=> UDP-N-acetyl-3-O-(1-carboxylatovinyl)-alpha-D-glucosamine + phosphate  (intracellular)
   Genes: Fisuc_0193

14. UDP-N-acetyl-D-glucosamine:N-acetyl-alpha-D-muramyl(oyl-L-Ala-gamma-D-Glu-L-Lys-D-Ala-D-Ala)-diphosphoundecaprenol 4-beta-N-acetylglucosaminlytransferase (MNXR55984_i), EC 2.4.1.227
   H(+) + undecaprenyldiphosphonato-N-acetyl-(N-acetylglucosaminyl)muramoyl-L-alanyl-gamma-D-glutamyl-L-lysyl-D-alanyl-D-alanine + UDP <=> undecaprenyldiphosphonato-N-acetylmuramoyl-L-alanyl-D-gamma-glutamyl-L-lysyl-D-alanyl-D-alanine + UDP-N-acetyl-alpha-D-glucosamine(2-)  (intracellular)
   Genes: Fisuc_0566